One subsystem of AGORA 1.03 Bacteroides ovatus SD CMC 3f, a genome-scale metabolic model of Bacteroides ovatus SD CMC 3f: 108 reactions and 24 genes.

1. 1-tetradecanoyl-sn-glycerol 3-phosphate O-acyltransferase (n-C12:0), EC 2.3.1.51
   1-acyl-sn-glycerol 3-phosphate(2-) + Dodecanoyl-ACP (n-C12:0ACP) → acyl carrier protein + 1,2-didodecanoyl-sn-glycerol 3-phosphate  (cytosol)
   Genes: 702443.3.peg.4932 or 702443.3.peg.660

2. 2-methylbutanoyl-CoA[acyl-carrier-protein] transferase
   2-methylbutanoyl-CoA(4-) + acyl carrier protein ⇌ 2-methylbutanoyl-ACP,2-methylbutyryl-ACP + CoA  (cytosol)
   Genes: 702443.3.peg.1797

3. 14-methyl-hexa-decanoyl-ACP[acyl-carrier-protein] transferase
   14-methyl-hexa-decanoyl-ACP + CoA ⇌ acyl carrier protein + fa12coa,Anteiso-C17:0 CoA Anteisoheptadecanoyl-CoA  (cytosol)
   Genes: 702443.3.peg.1797

4. 12-methyl-tetra-decanoyl-ACP[acyl-carrier-protein] transferase
   12-methyl-tetra-decanoyl-ACP + CoA ⇌ acyl carrier protein + fa4coa,Anteiso-C15:0 CoA Anteisopentadecanoyl-CoA  (cytosol)
   Genes: 702443.3.peg.1797

5. 2-methylpropionyl-CoA[acyl-carrier-protein] transferase
   acyl carrier protein + isobutyryl-CoA(4-) ⇌ 2-methylpropionyl-ACP,isobutyryl-ACP + CoA  (cytosol)
   Genes: 702443.3.peg.1797

6. 14-methyl-pentadecanoyl-ACP[acyl-carrier-protein] transferase
   14-methyl-pentadecanoyl-ACP + CoA ⇌ acyl carrier protein + fa6coa,Iso-C16:0 CoA Isohexadecanoyl-CoA  (cytosol)
   Genes: 702443.3.peg.1797

7. 15-methyl-hexa-decanoyl-ACP[acyl-carrier-protein] transferase
   15-methyl-hexa-decanoyl-ACP + CoA ⇌ acyl carrier protein + fa11coa, Iso-C17:0 CoA Isoheptadecanoyl-CoA  (cytosol)
   Genes: 702443.3.peg.1797

8. 13-methyl-tetra-decanoyl-ACP[acyl-carrier-protein] transferase
   13-methyl-tetra-decanoyl-ACP + CoA ⇌ acyl carrier protein + fa3coa,Iso-C15:0 CoA Isopentadecanoyl-CoA  (cytosol)
   Genes: 702443.3.peg.1797

9. 12-methyl-tridecanoyl-ACP[acyl-carrier-protein] transferase
   12-methyl-tridecanoyl-ACP + CoA ⇌ acyl carrier protein + fa1coa,Iso-C14:0 CoA Isotetradecanoyl-CoA  (cytosol)
   Genes: 702443.3.peg.1797

10. 3-methylbutanoyl-CoA[acyl-carrier-protein] transferase
   acyl carrier protein + Isovaleryl-CoA ⇌ 3-methylbutanoyl-ACP,isovaleryl-ACP + CoA  (cytosol)
   Genes: 702443.3.peg.1797

11. hexadecanoyl-ACP[acyl-carrier-protein] transferase
   CoA + Palmitoyl-ACP (n-C16:0ACP) ⇌ acyl carrier protein + Palmitoyl-CoA (n-C16:0CoA)  (cytosol)
   Genes: 702443.3.peg.1797

12. stearyl-ACP[acyl-carrier-protein] transferase
   CoA + Octadecanoyl-ACP (n-C18:0ACP) ⇌ acyl carrier protein + Stearoyl-CoA (n-C18:0CoA)  (cytosol)
   Genes: 702443.3.peg.1797

13. tetradecanoyl-ACP[acyl-carrier-protein] transferase
   CoA + Myristoyl-ACP (n-C14:0ACP) ⇌ acyl carrier protein + Tetradecanoyl-CoA (n-C14:0CoA)  (cytosol)
   Genes: 702443.3.peg.1797

14. myristoyl-1-acylglycerol-3-phosphate O-acyltransferase
   1-tetradecanoyl-sn-glycerol 3-phosphate + Tetradecanoyl-CoA (n-C14:0CoA) → CoA + 1,2-ditetradecanoyl-sn-glycerol 3-phosphate  (cytosol)
   Genes: 702443.3.peg.4932 or 702443.3.peg.660

15. CDP-diacylglycerol synthetase (n-C14:0), EC 2.7.7.41
   CTP + H+ + 1,2-ditetradecanoyl-sn-glycerol 3-phosphate → CDP-1,2-ditetradecanoylglycerol + Diphosphate  (cytosol)
   Genes: 702443.3.peg.3630 or 702443.3.peg.659

16. Phosphatidylglycerol synthase (n-C14:0)
   CDP-1,2-ditetradecanoylglycerol + Glycerol 3-phosphate → CMP + H+ + Phosphatidylglycerophosphate (ditetradecanoyl, n-C14:0)  (cytosol)
   Genes: 702443.3.peg.4027 or 702443.3.peg.658

17. phosphatidylglycerol phosphate phosphatase (n-C14:0)
   H2O + Phosphatidylglycerophosphate (ditetradecanoyl, n-C14:0) → Phosphatidylglycerol (ditetradecanoyl, n-C14:0) + phosphate  (cytosol)
   Genes: 702443.3.peg.4029

18. myristoyl-cardiolipin synthase
   2 Phosphatidylglycerol (ditetradecanoyl, n-C14:0) ⇌ cardiolipin (tetratetradecanoyl, n-C14:0) + Glycerol  (cytosol)
   Genes: 702443.3.peg.3662 or 702443.3.peg.4503

19. palmitoyl-cardiolipin synthase
   2 Phosphatidylglycerol (dihexadecanoyl, n-C16:0) ⇌ cardiolipin (tetrahexadecanoyl, n-C16:0) + Glycerol  (cytosol)
   Genes: 702443.3.peg.3662 or 702443.3.peg.4503

20. stearoyl-cardiolipin synthase
   2 Phosphatidylglycerol (dioctadecanoyl, n-C18:0) ⇌ cardiolipin (tetraoctadecanoyl, n-C18:0) + Glycerol  (cytosol)
   Genes: 702443.3.peg.3662 or 702443.3.peg.4503

21. anteisopentadecanoyl-cardiolipin synthase
   2 Phosphatidylglycerol (12-methyl-tetradecanoyl, anteiso-C15) ⇌ cardiolipin (12-methyl-tetradecanoyl, anteiso-C15) + Glycerol  (cytosol)
   Genes: 702443.3.peg.3662 or 702443.3.peg.4503

22. anteisoheptadecanoyl-cardiolipin synthase
   2 Phosphatidylglycerol (14-methyl-hexadecanoyl, anteiso-C17) ⇌ cardiolipin (14-methyl-hexadecanoyl, anteiso-C17) + Glycerol  (cytosol)
   Genes: 702443.3.peg.3662 or 702443.3.peg.4503

23. isotetradecanoyl-cardiolipin synthase
   2 Phosphatidylglycerol (12-methyltridecanoyl, iso-C14) ⇌ cardiolipin (12-methyl-tridecanoyl, iso-C14) + Glycerol  (cytosol)
   Genes: 702443.3.peg.3662 or 702443.3.peg.4503

24. isopentadecanoyl-cardiolipin synthase
   2 Phosphatidylglycerol (13-methyltetradecanoyl, iso-C15) ⇌ cardiolipin (13-methyl-tetradecanoyl, iso-C15) + Glycerol  (cytosol)
   Genes: 702443.3.peg.3662 or 702443.3.peg.4503

25. isohexadecanoyl-cardiolipin synthase
   2 Phosphatidylglycerol (14-methylpentadecanoyl, iso-C16) ⇌ cardiolipin (14-methyl-pentadecanoyl, iso-C16) + Glycerol  (cytosol)
   Genes: 702443.3.peg.3662 or 702443.3.peg.4503

26. isoheptadecanoyl-cardiolipin synthase
   2 Phosphatidylglycerol (15-methyl-hexadecanoyl, iso-C17) ⇌ cardiolipin (15-methyl-hexadecanoyl, iso-C17) + Glycerol  (cytosol)
   Genes: 702443.3.peg.3662 or 702443.3.peg.4503

27. Phosphatidylserine syntase (n-C14:0)
   CDP-1,2-ditetradecanoylglycerol + L-serine → CMP + H+ + phosphatidylserine (ditetradecanoyl, n-C14:0)  (cytosol)
   Genes: 702443.3.peg.269

28. Phosphatidylserine decarboxylase (n-C14:0)
   H+ + phosphatidylserine (ditetradecanoyl, n-C14:0) → CO2 + phosphatidylethanolamine (ditetradecanoyl, n-C14:0)  (cytosol)
   Genes: 702443.3.peg.270

29. stearoyl-1-acylglycerol-3-phosphate O-acyltransferase
   1-octadecanoyl-sn-glycerol 3-phosphate + Stearoyl-CoA (n-C18:0CoA) → CoA + 1,2-dioctadecanoyl-sn-glycerol 3-phosphate  (cytosol)
   Genes: 702443.3.peg.4932 or 702443.3.peg.660

30. CDP-diacylglycerol synthetase (n-C18:0), EC 2.7.7.41
   CTP + H+ + 1,2-dioctadecanoyl-sn-glycerol 3-phosphate → CDP-1,2-dioctadecanoylglycerol + Diphosphate  (cytosol)
   Genes: 702443.3.peg.3630 or 702443.3.peg.659

31. Phosphatidylglycerol synthase (n-C18:0), EC 2.7.8.5
   CDP-1,2-dioctadecanoylglycerol + Glycerol 3-phosphate → CMP + H+ + Phosphatidylglycerophosphate (dioctadecanoyl, n-C18:0)  (cytosol)
   Genes: 702443.3.peg.4027 or 702443.3.peg.658

32. phosphatidylglycerol phosphate phosphatase (n-C18:0), EC 3.1.3.27
   H2O + Phosphatidylglycerophosphate (dioctadecanoyl, n-C18:0) → Phosphatidylglycerol (dioctadecanoyl, n-C18:0) + phosphate  (cytosol)
   Genes: 702443.3.peg.4029

33. Phosphatidylserine syntase (n-C18:0), EC 2.7.8.8
   CDP-1,2-dioctadecanoylglycerol + L-serine → CMP + H+ + phosphatidylserine (dioctadecanoyl, n-C18:0)  (cytosol)
   Genes: 702443.3.peg.269

34. Phosphatidylserine decarboxylase (n-C18:0), EC 4.1.1.65
   H+ + phosphatidylserine (dioctadecanoyl, n-C18:0) → CO2 + phosphatidylethanolamine (dioctadecanoyl, n-C18:0)  (cytosol)
   Genes: 702443.3.peg.270

35. palmitoyl-1-acylglycerol-3-phosphate O-acyltransferase
   1-hexadecanoyl-sn-glycerol 3-phosphate + Palmitoyl-CoA (n-C16:0CoA) → CoA + 1,2-dihexadecanoyl-sn-glycerol 3-phosphate  (cytosol)
   Genes: 702443.3.peg.4932 or 702443.3.peg.660

36. CDP-diacylglycerol synthetase (n-C16:0), EC 2.7.7.41
   CTP + H+ + 1,2-dihexadecanoyl-sn-glycerol 3-phosphate → CDP-1,2-dihexadecanoylglycerol + Diphosphate  (cytosol)
   Genes: 702443.3.peg.3630 or 702443.3.peg.659

37. Phosphatidylglycerol synthase (n-C16:0), EC 2.7.8.5
   CDP-1,2-dihexadecanoylglycerol + Glycerol 3-phosphate → CMP + H+ + Phosphatidylglycerophosphate (dihexadecanoyl, n-C16:0)  (cytosol)
   Genes: 702443.3.peg.4027 or 702443.3.peg.658

38. phosphatidylglycerol phosphate phosphatase (n-C16:0), EC 3.1.3.27
   H2O + Phosphatidylglycerophosphate (dihexadecanoyl, n-C16:0) → Phosphatidylglycerol (dihexadecanoyl, n-C16:0) + phosphate  (cytosol)
   Genes: 702443.3.peg.4029

39. Phosphatidylserine syntase (n-C16:0), EC 2.7.8.8
   CDP-1,2-dihexadecanoylglycerol + L-serine → CMP + H+ + phosphatidylserine (dihexadecanoyl, n-C16:0)  (cytosol)
   Genes: 702443.3.peg.269

40. Phosphatidylserine decarboxylase (n-C16:0), EC 4.1.1.65
   H+ + phosphatidylserine (dihexadecanoyl, n-C16:0) → CO2 + phosphatidylethanolamine (dihexadecanoyl, n-C16:0)  (cytosol)
   Genes: 702443.3.peg.270

41. isotetradecanoyl-1-acylglycerol-3-phosphate O-acyltransferase
   1-isotetradecanoyl-sn-glycerol 3-phosphate (12-methyl-tridecanoyl, iso-C14) + fa1coa,Iso-C14:0 CoA Isotetradecanoyl-CoA → CoA + H+ + 1,2-diisotetradecanoyl-sn-glycerol 3-phosphate (12-methyl-tridecanoyl, iso-C14)  (cytosol)
   Genes: 702443.3.peg.4932 or 702443.3.peg.660

42. isotetradecanoyl-phosphatidate cytidylyltransferase
   CTP + H+ + 1,2-diisotetradecanoyl-sn-glycerol 3-phosphate (12-methyl-tridecanoyl, iso-C14) → CDP-1,2-diisotetradecanoylglycerol (12-methyl-tridecanoyl, iso-C14) + Diphosphate  (cytosol)
   Genes: 702443.3.peg.3630 or 702443.3.peg.659

43. isotetradecanoyl-CDPdiacylglycerolsn-glycerol-3-phosphate 3-phosphatidyltransferase
   CDP-1,2-diisotetradecanoylglycerol (12-methyl-tridecanoyl, iso-C14) + Glycerol 3-phosphate → CMP + H+ + Phosphatidylglycerophosphate (12-methyltridecanoyl, iso-C14)  (cytosol)
   Genes: 702443.3.peg.4027 or 702443.3.peg.658

44. isotetradecanoyl-Phosphatidylglycerophosphate phosphohydrolase
   H2O + Phosphatidylglycerophosphate (12-methyltridecanoyl, iso-C14) → Phosphatidylglycerol (12-methyltridecanoyl, iso-C14) + phosphate  (cytosol)
   Genes: 702443.3.peg.4029

45. isotetradecanoyl-CDPdiacylglycerol-serine O-phosphatidyltransferase
   CDP-1,2-diisotetradecanoylglycerol (12-methyl-tridecanoyl, iso-C14) + L-serine → CMP + H+ + Phosphatidylserine (12-methyl-tridecanoyl, iso-C14)  (cytosol)
   Genes: 702443.3.peg.269

46. isotetradecanoyl-phosphatidylserine decarboxylase
   H+ + Phosphatidylserine (12-methyl-tridecanoyl, iso-C14) → CO2 + Phosphatidylethanolamine (12-methyl-tridecanoyl, iso-C14)  (cytosol)
   Genes: 702443.3.peg.270

47. isopentadecanoyl-1-acylglycerol-3-phosphate O-acyltransferase
   1-isopentadecanoyl-sn-glycerol 3-phosphate (13-methyl-tetradecanoyl, iso-C15) + fa3coa,Iso-C15:0 CoA Isopentadecanoyl-CoA → CoA + H+ + 1,2-diisopentadecanoyl-sn-glycerol 3-phosphate (13-methyl-tetradecanoyl, iso-C15)  (cytosol)
   Genes: 702443.3.peg.4932 or 702443.3.peg.660

48. isopentadecanoyl-phosphatidate cytidylyltransferase
   CTP + H+ + 1,2-diisopentadecanoyl-sn-glycerol 3-phosphate (13-methyl-tetradecanoyl, iso-C15) → CDP-1,2-diisopentadecanoylglycerol (13-methyl-tetradecanoyl, iso-C15) + Diphosphate  (cytosol)
   Genes: 702443.3.peg.3630 or 702443.3.peg.659

49. isopentadecanoyl-CDPdiacylglycerolsn-glycerol-3-phosphate 3-phosphatidyltransferase
   CDP-1,2-diisopentadecanoylglycerol (13-methyl-tetradecanoyl, iso-C15) + Glycerol 3-phosphate → CMP + H+ + Phosphatidylglycerophosphate (13-methyltetradecanoyl, iso-C15)  (cytosol)
   Genes: 702443.3.peg.4027 or 702443.3.peg.658

50. isopentadecanoyl-Phosphatidylglycerophosphate phosphohydrolase
   H2O + Phosphatidylglycerophosphate (13-methyltetradecanoyl, iso-C15) → Phosphatidylglycerol (13-methyltetradecanoyl, iso-C15) + phosphate  (cytosol)
   Genes: 702443.3.peg.4029

51. isopentadecanoyl-CDPdiacylglycerol-serine O-phosphatidyltransferase
   CDP-1,2-diisopentadecanoylglycerol (13-methyl-tetradecanoyl, iso-C15) + L-serine → CMP + H+ + Phosphatidylserine (13-methyl-tetradecanoyl, iso-C15)  (cytosol)
   Genes: 702443.3.peg.269

52. isopentadecanoyl-phosphatidylserine decarboxylase
   H+ + Phosphatidylserine (13-methyl-tetradecanoyl, iso-C15) → CO2 + Phosphatidylethanolamine (13-methyl-tetradecanoyl, iso-C15)  (cytosol)
   Genes: 702443.3.peg.270

53. isoheptadecanoyl-1-acylglycerol-3-phosphate O-acyltransferase
   1-isoheptadecanoyl-sn-glycerol 3-phosphate (15-methyl-hexadecanoyl, iso-C17) + fa11coa, Iso-C17:0 CoA Isoheptadecanoyl-CoA → CoA + 1,2-diisoheptadecanoyl-sn-glycerol 3-phosphate (15-methyl-hexadecanoyl, iso-C17)  (cytosol)
   Genes: 702443.3.peg.4932 or 702443.3.peg.660

54. isoheptadecanoyl-phosphatidate cytidylyltransferase
   CTP + H+ + 1,2-diisoheptadecanoyl-sn-glycerol 3-phosphate (15-methyl-hexadecanoyl, iso-C17) → CDP-1,2-diisoheptadecanoylglycerol (15-methyl-hexadecanoyl, iso-C17) + Diphosphate  (cytosol)
   Genes: 702443.3.peg.3630 or 702443.3.peg.659

55. isoheptadecanoyl-CDPdiacylglycerolsn-glycerol-3-phosphate 3-phosphatidyltransferase
   CDP-1,2-diisoheptadecanoylglycerol (15-methyl-hexadecanoyl, iso-C17) + Glycerol 3-phosphate → CMP + H+ + Phosphatidylglycerophosphate (15-methyl-hexadecanoyl, iso-C17)  (cytosol)
   Genes: 702443.3.peg.4027 or 702443.3.peg.658

56. isoheptadecanoyl-Phosphatidylglycerophosphate phosphohydrolase
   H2O + Phosphatidylglycerophosphate (15-methyl-hexadecanoyl, iso-C17) → Phosphatidylglycerol (15-methyl-hexadecanoyl, iso-C17) + phosphate  (cytosol)
   Genes: 702443.3.peg.4029

57. isoheptadecanoyl-CDPdiacylglycerol-serine O-phosphatidyltransferase
   CDP-1,2-diisoheptadecanoylglycerol (15-methyl-hexadecanoyl, iso-C17) + L-serine → CMP + H+ + Phosphatidylserine (15-methyl-hexadecanoyl, iso-C17)  (cytosol)
   Genes: 702443.3.peg.269

58. isoheptadecanoyl-phosphatidylserine decarboxylase
   H+ + Phosphatidylserine (15-methyl-hexadecanoyl, iso-C17) → CO2 + Phosphatidylethanolamine (15-methyl-hexadecanoyl, iso-C17)  (cytosol)
   Genes: 702443.3.peg.270

59. isohexadecanoyl-1-acylglycerol-3-phosphate O-acyltransferase
   1-isohexadecanoyl-sn-glycerol 3-phosphate (14-methyl-pentadecanoyl, iso-C16) + fa6coa,Iso-C16:0 CoA Isohexadecanoyl-CoA → CoA + H+ + 1,2-diisohexadecanoyl-sn-glycerol 3-phosphate (14-methyl-pentadecanoyl, iso-C16)  (cytosol)
   Genes: 702443.3.peg.4932 or 702443.3.peg.660

60. isohexadecanoyl-phosphatidate cytidylyltransferase
   CTP + H+ + 1,2-diisohexadecanoyl-sn-glycerol 3-phosphate (14-methyl-pentadecanoyl, iso-C16) → CDP-1,2-diisohexadecanoylglycerol (14-methyl-pentadecanoyl, iso-C16) + Diphosphate  (cytosol)
   Genes: 702443.3.peg.3630 or 702443.3.peg.659

61. isohexadecanoyl-CDPdiacylglycerolsn-glycerol-3-phosphate 3-phosphatidyltransferase
   CDP-1,2-diisohexadecanoylglycerol (14-methyl-pentadecanoyl, iso-C16) + Glycerol 3-phosphate → CMP + H+ + Phosphatidylglycerophosphate (14-methylpentadecanoyl, iso-C16)  (cytosol)
   Genes: 702443.3.peg.4027 or 702443.3.peg.658

62. isohexadecanoyl-Phosphatidylglycerophosphate phosphohydrolase
   H2O + Phosphatidylglycerophosphate (14-methylpentadecanoyl, iso-C16) → Phosphatidylglycerol (14-methylpentadecanoyl, iso-C16) + phosphate  (cytosol)
   Genes: 702443.3.peg.4029

63. isohexadecanoyl-CDPdiacylglycerol-serine O-phosphatidyltransferase
   CDP-1,2-diisohexadecanoylglycerol (14-methyl-pentadecanoyl, iso-C16) + L-serine → CMP + H+ + Phosphatidylserine (14-methyl-pentadecanoyl, iso-C16)  (cytosol)
   Genes: 702443.3.peg.269

64. isohexadecanoyl-phosphatidylserine decarboxylase
   H+ + Phosphatidylserine (14-methyl-pentadecanoyl, iso-C16) → CO2 + Phosphatidylethanolamine (14-methyl-pentadecanoyl, iso-C16)  (cytosol)
   Genes: 702443.3.peg.270

65. anteisopentadecanoyl-1-acylglycerol-3-phosphate O-acyltransferase
   1-anteisopentadecanoyl-sn-glycerol 3-phosphate (12-methyl-tetradecanoyl, anteiso-C15) + fa4coa,Anteiso-C15:0 CoA Anteisopentadecanoyl-CoA → CoA + H+ + 1,2-dianteisopentadecanoyl-sn-glycerol 3-phosphate (12-methyl-tetradecanoyl, anteiso-C15)  (cytosol)
   Genes: 702443.3.peg.4932 or 702443.3.peg.660

66. anteisopentadecanoyl-phosphatidate cytidylyltransferase
   CTP + H+ + 1,2-dianteisopentadecanoyl-sn-glycerol 3-phosphate (12-methyl-tetradecanoyl, anteiso-C15) → CDP-1,2-dianteisopentadecanoylglycerol (12-methyl-tetradecanoyl, anteiso-C15) + Diphosphate  (cytosol)
   Genes: 702443.3.peg.3630 or 702443.3.peg.659

67. anteisopentadecanoyl-CDPdiacylglycerolsn-glycerol-3-phosphate 3-phosphatidyltransferase
   CDP-1,2-dianteisopentadecanoylglycerol (12-methyl-tetradecanoyl, anteiso-C15) + Glycerol 3-phosphate → CMP + H+ + Phosphatidylglycerophosphate (12-methyl-tetradecanoyl, anteiso-C15)  (cytosol)
   Genes: 702443.3.peg.4027 or 702443.3.peg.658

68. anteisopentadecanoyl-Phosphatidylglycerophosphate phosphohydrolase
   H2O + Phosphatidylglycerophosphate (12-methyl-tetradecanoyl, anteiso-C15) → Phosphatidylglycerol (12-methyl-tetradecanoyl, anteiso-C15) + phosphate  (cytosol)
   Genes: 702443.3.peg.4029

69. anteisopentadecanoyl-CDPdiacylglycerol-serine O-phosphatidyltransferase
   CDP-1,2-dianteisopentadecanoylglycerol (12-methyl-tetradecanoyl, anteiso-C15) + L-serine → CMP + H+ + Phosphatidylserine (12-methyl-tetradecanoyl, anteiso-C15)  (cytosol)
   Genes: 702443.3.peg.269

70. anteisopentadecanoyl-phosphatidylserine decarboxylase
   H+ + Phosphatidylserine (12-methyl-tetradecanoyl, anteiso-C15) → CO2 + Phosphatidylethanolamine (12-methyl-tetradecanoyl, anteiso-C15)  (cytosol)
   Genes: 702443.3.peg.270

71. anteisoheptadecanoyl-1-acylglycerol-3-phosphate O-acyltransferase
   1-anteisoheptadecanoyl-sn-glycerol 3-phosphate (14-methyl-hexadecanoyl, anteiso-C17) + fa12coa,Anteiso-C17:0 CoA Anteisoheptadecanoyl-CoA → CoA + 1,2-dianteisoheptadecanoyl-sn-glycerol 3-phosphate (14-methyl-hexadecanoyl, anteiso-C17)  (cytosol)
   Genes: 702443.3.peg.4932 or 702443.3.peg.660

72. anteisoheptadecanoyl-phosphatidate cytidylyltransferase
   CTP + H+ + 1,2-dianteisoheptadecanoyl-sn-glycerol 3-phosphate (14-methyl-hexadecanoyl, anteiso-C17) → CDP-1,2-dianteisoheptadecanoylglycerol (14-methyl-hexadecanoyl, anteiso-C17) + Diphosphate  (cytosol)
   Genes: 702443.3.peg.3630 or 702443.3.peg.659

73. anteisoheptadecanoyl-CDPdiacylglycerolsn-glycerol-3-phosphate 3-phosphatidyltransferase
   CDP-1,2-dianteisoheptadecanoylglycerol (14-methyl-hexadecanoyl, anteiso-C17) + Glycerol 3-phosphate → CMP + H+ + Phosphatidylglycerophosphate (14-methyl-hexadecanoyl, anteiso-C17)  (cytosol)
   Genes: 702443.3.peg.4027 or 702443.3.peg.658

74. anteisoheptadecanoyl-Phosphatidylglycerophosphate phosphohydrolase
   H2O + Phosphatidylglycerophosphate (14-methyl-hexadecanoyl, anteiso-C17) → Phosphatidylglycerol (14-methyl-hexadecanoyl, anteiso-C17) + phosphate  (cytosol)
   Genes: 702443.3.peg.4029

75. anteisoheptadecanoyl-CDPdiacylglycerol-serine O-phosphatidyltransferase
   CDP-1,2-dianteisoheptadecanoylglycerol (14-methyl-hexadecanoyl, anteiso-C17) + L-serine → CMP + H+ + Phosphatidylserine (14-methyl-hexadecanoyl, anteiso-C17)  (cytosol)
   Genes: 702443.3.peg.269

76. anteisoheptadecanoyl-phosphatidylserine decarboxylase
   H+ + Phosphatidylserine (14-methyl-hexadecanoyl, anteiso-C17) → CO2 + Phosphatidylethanolamine (14-methyl-hexadecanoyl, anteiso-C17)  (cytosol)
   Genes: 702443.3.peg.270

77. CDP-diacylglycerol synthetase (n-C12:0), EC 2.7.7.41
   CTP + H+ + 1,2-didodecanoyl-sn-glycerol 3-phosphate → CDP-1,2-didodecanoylglycerol + Diphosphate  (cytosol)
   Genes: 702443.3.peg.3630 or 702443.3.peg.659

78. Phosphatidylglycerol synthase (n-C12:0), EC 2.7.8.5
   CDP-1,2-didodecanoylglycerol + Glycerol 3-phosphate → CMP + H+ + Phosphatidylglycerophosphate (didodecanoyl, n-C12:0)  (cytosol)
   Genes: 702443.3.peg.4027 or 702443.3.peg.658

79. phosphatidylglycerol phosphate phosphatase (n-C14:0), EC 3.1.3.27
   H2O + Phosphatidylglycerophosphate (didodecanoyl, n-C12:0) → Phosphatidylglycerol (didodecanoyl, n-C12:0) + phosphate  (cytosol)
   Genes: 702443.3.peg.4029

80. Phosphatidylserine syntase (n-C12:0), EC 2.7.8.8
   CDP-1,2-didodecanoylglycerol + L-serine → CMP + H+ + phosphatidylserine (didodecanoyl, n-C12:0)  (cytosol)
   Genes: 702443.3.peg.269

81. Phosphatidylserine decarboxylase (n-C12:0), EC 4.1.1.65
   H+ + phosphatidylserine (didodecanoyl, n-C12:0) → CO2 + phosphatidylethanolamine (didodecanoyl, n-C12:0)  (cytosol)
   Genes: 702443.3.peg.270

82. 1-tetradecanoyl-sn-glycerol 3-phosphate O-acyltransferase (n-C14:0), EC 2.3.1.51
   1-tetradecanoyl-sn-glycerol 3-phosphate + Myristoyl-ACP (n-C14:0ACP) → acyl carrier protein + 1,2-ditetradecanoyl-sn-glycerol 3-phosphate  (cytosol)
   Genes: 702443.3.peg.4932 or 702443.3.peg.660

83. 1-tetradec-7-enoyl-sn-glycerol 3-phosphate O-acyltransferase (n-C14:1), EC 2.3.1.51
   1-tetradec-7-enoyl-sn-glycerol 3-phosphate + cis-tetradec-7-enoyl-[acyl-carrier protein] (n-C14:1) → acyl carrier protein + 1,2-ditetradec-7-enoyl-sn-glycerol 3-phosphate  (cytosol)
   Genes: 702443.3.peg.4932 or 702443.3.peg.660

84. CDP-diacylglycerol synthetase (n-C14:1), EC 2.7.7.41
   CTP + H+ + 1,2-ditetradec-7-enoyl-sn-glycerol 3-phosphate → CDP-1,2-ditetradec-7-enoylglycerol + Diphosphate  (cytosol)
   Genes: 702443.3.peg.3630 or 702443.3.peg.659

85. Phosphatidylglycerol synthase (n-C14:1)
   CDP-1,2-ditetradec-7-enoylglycerol + Glycerol 3-phosphate → CMP + H+ + Phosphatidylglycerophosphate (ditetradec-7-enoyl, n-C14:1)  (cytosol)
   Genes: 702443.3.peg.4027 or 702443.3.peg.658

86. phosphatidylglycerol phosphate phosphatase (n-C14:1)
   H2O + Phosphatidylglycerophosphate (ditetradec-7-enoyl, n-C14:1) → Phosphatidylglycerol (ditetradec-7-enoyl, n-C14:1) + phosphate  (cytosol)
   Genes: 702443.3.peg.4029

87. Phosphatidylserine syntase (n-C14:1)
   CDP-1,2-ditetradec-7-enoylglycerol + L-serine → CMP + H+ + phosphatidylserine (ditetradec-7-enoyl, n-C14:1)  (cytosol)
   Genes: 702443.3.peg.269

88. Phosphatidylserine decarboxylase (n-C14:1)
   H+ + phosphatidylserine (ditetradec-7-enoyl, n-C14:1) → CO2 + phosphatidylethanolamine (ditetradec-7-enoyl, n-C14:1)  (cytosol)
   Genes: 702443.3.peg.270

89. 1-hexadecanoyl-sn-glycerol 3-phosphate O-acyltransferase (n-C16:0), EC 2.3.1.51
   1-hexadecanoyl-sn-glycerol 3-phosphate + Palmitoyl-ACP (n-C16:0ACP) → acyl carrier protein + 1,2-dihexadecanoyl-sn-glycerol 3-phosphate  (cytosol)
   Genes: 702443.3.peg.4932 or 702443.3.peg.660

90. 1-hexadec-7-enoyl-sn-glycerol 3-phosphate O-acyltransferase (n-C16:1), EC 2.3.1.51
   1-hexadec-9-enoyl-sn-glycerol 3-phosphate + cis-hexadec-9-enoyl-[acyl-carrier protein] (n-C16:1) → acyl carrier protein + 1,2-dihexadec-9-enoyl-sn-glycerol 3-phosphate  (cytosol)
   Genes: 702443.3.peg.4932 or 702443.3.peg.660

91. CDP-diacylglycerol synthetase (n-C16:1), EC 2.7.7.41
   CTP + H+ + 1,2-dihexadec-9-enoyl-sn-glycerol 3-phosphate → CDP-1,2-dihexadec-9-enoylglycerol + Diphosphate  (cytosol)
   Genes: 702443.3.peg.3630 or 702443.3.peg.659

92. Phosphatidylglycerol synthase (n-C16:1), EC 2.7.8.5
   CDP-1,2-dihexadec-9-enoylglycerol + Glycerol 3-phosphate → CMP + H+ + Phosphatidylglycerophosphate (dihexadec-9-enoyl, n-C16:1)  (cytosol)
   Genes: 702443.3.peg.4027 or 702443.3.peg.658

93. phosphatidylglycerol phosphate phosphatase (n-C16:1), EC 3.1.3.27
   H2O + Phosphatidylglycerophosphate (dihexadec-9-enoyl, n-C16:1) → Phosphatidylglycerol (dihexadec-9-enoyl, n-C16:1) + phosphate  (cytosol)
   Genes: 702443.3.peg.4029

94. Phosphatidylserine syntase (n-C16:1), EC 2.7.8.8
   CDP-1,2-dihexadec-9-enoylglycerol + L-serine → CMP + H+ + phosphatidylserine (dihexadec-9-enoyl, n-C16:1)  (cytosol)
   Genes: 702443.3.peg.269

95. Phosphatidylserine decarboxylase (n-C16:1), EC 4.1.1.65
   H+ + phosphatidylserine (dihexadec-9-enoyl, n-C16:1) → CO2 + phosphatidylethanolamine (dihexadec-9enoyl, n-C16:1)  (cytosol)
   Genes: 702443.3.peg.270

96. 1-octadecanoyl-sn-glycerol 3-phosphate O-acyltransferase (n-C18:0), EC 2.3.1.51
   1-octadecanoyl-sn-glycerol 3-phosphate + Octadecanoyl-ACP (n-C18:0ACP) → acyl carrier protein + 1,2-dioctadecanoyl-sn-glycerol 3-phosphate  (cytosol)
   Genes: 702443.3.peg.4932 or 702443.3.peg.660

97. 1-octadec-7-enoyl-sn-glycerol 3-phosphate O-acyltransferase (n-C18:1), EC 2.3.1.51
   1-octadec-11-enoyl-sn-glycerol 3-phosphate + cis-octadec-11-enoyl-[acyl-carrier protein] (n-C18:1) → acyl carrier protein + 1,2-dioctadec-11-enoyl-sn-glycerol 3-phosphate  (cytosol)
   Genes: 702443.3.peg.4932 or 702443.3.peg.660

98. CDP-diacylglycerol synthetase (n-C18:1), EC 2.7.7.41
   CTP + H+ + 1,2-dioctadec-11-enoyl-sn-glycerol 3-phosphate → CDP-1,2-dioctadec-11-enoylglycerol + Diphosphate  (cytosol)
   Genes: 702443.3.peg.3630 or 702443.3.peg.659

99. Phosphatidylglycerol synthase (n-C18:1), EC 2.7.8.5
   CDP-1,2-dioctadec-11-enoylglycerol + Glycerol 3-phosphate → CMP + H+ + Phosphatidylglycerophosphate (dioctadec-11-enoyl, n-C18:1)  (cytosol)
   Genes: 702443.3.peg.4027 or 702443.3.peg.658

100. phosphatidylglycerol phosphate phosphatase (n-C18:1), EC 3.1.3.27
   H2O + Phosphatidylglycerophosphate (dioctadec-11-enoyl, n-C18:1) → Phosphatidylglycerol (dioctadec-11-enoyl, n-C18:1) + phosphate  (cytosol)
   Genes: 702443.3.peg.4029

101. Phosphatidylserine syntase (n-C18:1), EC 2.7.8.8
   CDP-1,2-dioctadec-11-enoylglycerol + L-serine → CMP + H+ + phosphatidylserine (dioctadec-11-enoyl, n-C18:1)  (cytosol)
   Genes: 702443.3.peg.269

102. Phosphatidylserine decarboxylase (n-C18:1), EC 4.1.1.65
   H+ + phosphatidylserine (dioctadec-11-enoyl, n-C18:1) → CO2 + phosphatidylethanolamine (dioctadec-11-enoyl, n-C18:1)  (cytosol)
   Genes: 702443.3.peg.270

103. Glycerophosphodiester Phosphodiesterase (Glycerophosphocholine), EC 3.1.4.2, 3.1.4.46
   sn-Glycero-3-phosphocholine + H2O → Choline + Glycerol 3-phosphate + H+  (cytosol)
   Genes: 702443.3.peg.1142 or 702443.3.peg.1766 or 702443.3.peg.2072 or (702443.3.peg.3407 and 702443.3.peg.517) or (702443.3.peg.4757 and 702443.3.peg.4758)

104. Glycerol-3-Phosphate Dehydrogenase (NAD), EC 1.1.1.8, 1.1.1.94
   Glycerol 3-phosphate + NAD+ ⇌ Dihydroxyacetone phosphate + H+ + NADH  (cytosol)
   Genes: 702443.3.peg.5285

105. Alkaline Phosphatase, EC 3.1.3, 3.1.3.1, 3.1.3.2
   Dihydroxyacetone phosphate + H2O → glycerone + phosphate  (cytosol)
   Genes: (702443.3.peg.10 and 702443.3.peg.11) or 702443.3.peg.2322 or 702443.3.peg.3111

106. glycerol-3-phosphate dehydrogenase (NADP), EC 1.1.1.94
   Glycerol 3-phosphate + NADP+ ⇌ Dihydroxyacetone phosphate + H+ + NADPH  (cytosol)
   Genes: 702443.3.peg.5285

107. Glycerophosphodiester phosphodiesterase (Glycerophosphoethanolamine), EC 3.1.4.2, 3.1.4.46
   sn-Glycero-3-phosphoethanolamine + H2O → Ethanolamine + Glycerol 3-phosphate + H+  (cytosol)
   Genes: 702443.3.peg.1142 or 702443.3.peg.1766 or 702443.3.peg.2072 or (702443.3.peg.3407 and 702443.3.peg.517) or (702443.3.peg.4757 and 702443.3.peg.4758)

108. Glycerophosphodiester phosphodiesterase (Glycerophosphoglycerol), EC 3.1.4.46
   Glycerophosphoglycerol + H2O → Glycerol 3-phosphate + Glycerol + H+  (cytosol)
   Genes: 702443.3.peg.1142 or 702443.3.peg.1766 or 702443.3.peg.2072 or (702443.3.peg.3407 and 702443.3.peg.517) or (702443.3.peg.4757 and 702443.3.peg.4758)

Subsystem: Glycerophospholipid metabolism